One subsystem of AGORA2 Ureaplasma urealyticum serovar 9 str ATCC 33175, a genome-scale metabolic model of Ureaplasma urealyticum serovar 9 str ATCC 33175, version 2.01: 5 reactions.

- 2-Octaprenyl-6-methoxyphenol + 2 ATP + 3 H2O + NAD+ -> 2-Octaprenyl-6-methoxy-1,4-benzoquinol + 2 ADP + 3 H+ + NADH + 2 phosphate in the cytosol. 2-octaprenyl-6-methoxyphenol hydroxylase (anaerobic) (EC 1.14.13.-), no gene assigned.
- 2-Octaprenyl-6-methoxy-1,4-benzoquinol + S-Adenosyl-L-methionine -> 2-Octaprenyl-3-methyl-6-methoxy- 1,4-benzoquinol + S-Adenosyl-L-homocysteine + H+ in the cytosol. 2-Octaprenyl-6-methoxy-benzoquinol methylase (EC 2.1.1.201), no gene assigned.
- 2-Octaprenyl-3-methyl-6-methoxy- 1,4-benzoquinol + 2 ATP + 3 H2O + NAD+ -> 2-Octaprenyl-3-methyl-5-hydroxy-6-methoxy-1,4-benzoquinol + 2 ADP + 3 H+ + NADH + 2 phosphate in the cytosol. 2-Octaprenyl-3-methyl-6-methoxy-1,4-benzoquinol hydroxylase (anaerobic) (EC 1.14.13.-), no gene assigned.
- 2-Octaprenyl-3-methyl-5-hydroxy-6-methoxy-1,4-benzoquinol + S-Adenosyl-L-methionine -> S-Adenosyl-L-homocysteine + H+ + Ubiquinol-8 in the cytosol. 3-Dimethylubiquinonol 3-methyltransferase (EC 2.1.1.64), no gene assigned.
- 2-Octaprenylphenol + 2 ATP + 3 H2O + NAD+ -> 2-Octaprenyl-6-hydroxyphenol + 2 ADP + 3 H+ + NADH + 2 phosphate in the cytosol. 2-Octaprenylphenol hydroxylase (anaerobic), no gene assigned.

Subsystem: Ubiquinone and other terpenoid-quinone biosynthesis